One subsystem of iCTH667 (maranasgroup/iCTH669), a genome-scale metabolic model of an organism or community that the file does not name: 3 reactions and 2 genes.
The model file names no subsystems; reactions are grouped by the subsystem or pathway that their identifiers have in BiGG, VMH, KEGG or MetaCyc, so a group may be only a fragment of its pathway.

1. Nicotinate nucleotide adenylyltransferase, EC 2.7.7.18
   ATP_c + Nicotinate ribonucleotide c → Deamido NAD c + PPi_c  (cytosol)
   Genes: CLO1313_RS05180_CDS_1

2. L-aspartate oxidase, EC 1.4.1.21
   L Aspartate c + NAD_c → H plus c + Iminoaspartate_c + NADH_c  (cytosol)
   Genes: CLO1313_RS15335_CDS_1

3. L-aspartate oxidase (nadp), EC 1.4.1.21
   L Aspartate c + NADP_c → H plus c + Iminoaspartate_c + NADPH_c  (cytosol)
   Genes: CLO1313_RS15335_CDS_1

Genes: CLO1313_RS05180_CDS_1, CLO1313_RS15335_CDS_1

Subsystem: Nicotinate and nicotinamide metabolism